One subsystem of Path2Models BMID000000140896, a genome-scale metabolic model of Streptococcus pneumoniae serotype A19 (strain TCH8431): 19 reactions and 18 genes.
The model assigns no subsystems; reactions are grouped by the KEGG pathway of their KEGG reaction, so a group may be only a fragment of its pathway. Arrows are two-way because the pipeline did not curate directions.

reaction | equation | compartment | EC | gene rule | PMID
acetyl-CoA:acetoacetyl-CoA C-acetyltransferase (thioester-hydrolysing, carboxymethyl-forming) | H(+) + CoA + (3S)-3-hydroxy-3-methylglutaryl-CoA(5-) ⇌ acetoacetyl-CoA(4-) + H2O + acetyl-CoA(4-) | intracellular | 2.3.3.10, 4.1.3.5 | HMPREF0837_11970 | -
(R)-Mevalonate:NAD+ oxidoreductase (CoA-acetylating) | 2 H(+) + 2 NADH(2-) + (3S)-3-hydroxy-3-methylglutaryl-CoA(5-) ⇌ CoA + (R)-mevalonate + 2 NAD(+) | intracellular | 1.1.1.88 | HMPREF0837_11969 or MetaCyc_GH2H_2009_MONOMER | -
ATP:(R)-mevalonate 5-phosphotransferase | H(+) + (R)-5-phosphonatomevalonate(3-) + ADP ⇌ ATP + (R)-mevalonate | intracellular | 2.7.1.36 | HMPREF0837_10679 or MetaCyc_GH2H_710_MONOMER | -
(R)-Mevalonate:NADP+ oxidoreductase (CoA acylating) | 2 H(+) + (3S)-3-hydroxy-3-methylglutaryl-CoA(5-) + 2 NADPH ⇌ CoA + (R)-mevalonate + 2 NADP(+) | intracellular | 1.1.1.34 | HMPREF0837_11969 or MetaCyc_GH2H_2009_MONOMER | -
isopentenyl-diphosphate:NAD(P)+ oxidoreductase | H2O + NADP(+) + Isopentenyl diphosphate ⇌ H(+) + NADPH + 1-hydroxy-2-methyl-2-(E)-butenyl 4-diphosphate | intracellular | 1.17.1.2 | - | -
dimethyallyl diphosphate:NADP+ oxidoreductase | Dimethylallyl diphosphate + H2O + NADP(+) ⇌ H(+) + NADPH + 1-hydroxy-2-methyl-2-(E)-butenyl 4-diphosphate | intracellular | 1.17.1.2 | - | -
(E)-4-hydroxy-3-methylbut-2-en-1-yl-diphosphate:oxidized ferredoxin oxidoreductase (hydrating) | H(+) + 2-C-methyl-D-erythritol 2,4-cyclic diphosphate(2-) + 2 reduced ferredoxin ⇌ 2 oxidized ferredoxin + H2O + 1-hydroxy-2-methyl-2-(E)-butenyl 4-diphosphate | intracellular | 1.17.7.1 | - | -
1-Deoxy-D-xylulose-5-phosphate isomeroreductase | H(+) + NADPH + 1-deoxy-D-xylulose 5-phosphate(2-) ⇌ 2-C-methyl-D-erythritol 4-phosphate(2-) + NADP(+) | intracellular | 1.1.1.267 | - | -
CTP: 2-C-Methyl-D-erythritol 4-phosphate cytidylyltransferase | H(+) + diphosphate(3-) + 4-CDP-2-C-methyl-D-erythritol(2-) ⇌ H(+) + 2-C-methyl-D-erythritol 4-phosphate(2-) + CTP(3-) | intracellular | 2.7.7.60 | HMPREF0837_11230 or MetaCyc_GH2H_1263_MONOMER | -
Isopentenyl-diphosphate delta3-delta2-isomerase | Dimethylallyl diphosphate ⇌ Isopentenyl diphosphate | intracellular | 5.3.3.2 | HMPREF0837_10682 or MetaCyc_GH2H_713_MONOMER | -
ATP:(R)-5-diphosphomevalonate carboxy-lyase (adding ATP; isopentenyl-diphosphate-forming) | H(+) + CO(2) + ADP + Isopentenyl diphosphate + phosphate ⇌ ATP + (R)-Mevalonate-5-diphosphate | intracellular | 4.1.1.33 | HMPREF0837_10680 or MetaCyc_GH2H_711_MONOMER | -
ATP:(R)-5-phosphomevalonate phosphotransferase | (R)-Mevalonate-5-diphosphate + ADP ⇌ H(+) + ATP + (R)-5-phosphonatomevalonate(3-) | intracellular | 2.7.4.2 | HMPREF0837_10681 or MetaCyc_GH2H_712_MONOMER | -
GPPSYN-RXN | Dimethylallyl diphosphate + Isopentenyl diphosphate ⇌ Geranyl diphosphate + diphosphate(3-) | intracellular | 2.5.1.1, 2.5.1.10, 2.5.1.29 | HMPREF0837_11294 or MetaCyc_GH2H_1328_MONOMER | -
Geranyl-diphosphate:isopentenyl-diphosphate geranyltrans-transferase | Geranyl diphosphate + Isopentenyl diphosphate ⇌ diphosphate(3-) + Farnesyl diphosphate | intracellular | 2.5.1.1, 2.5.1.10, 2.5.1.29 | HMPREF0837_11294 or MetaCyc_GH2H_1328_MONOMER | -
(2E,6E)-farnesyl-diphosphate:isopentenyl-diphosphate cistransferase (adding 8 isopentenyl units) | Farnesyl diphosphate + 8 Isopentenyl diphosphate ⇌ 8 diphosphate(3-) + Undecaprenyl diphosphate | intracellular | 2.5.1.31 | HMPREF0837_10577 or MetaCyc_GH2H_607_MONOMER | -
trans,trans-Farnesyl-diphosphate:isopentenyl-diphosphate farnesyltranstransferase | Farnesyl diphosphate + Isopentenyl diphosphate ⇌ diphosphate(3-) + Geranylgeranyl diphosphate | intracellular | 2.5.1.29 | HMPREF0837_11294 | -
ATP:4-(Cytidine 5'-diphospho)-2-C-methyl-D-erythritol 2-phosphotransferase | H(+) + 4-CDP-2-C-methyl-D-erythritol 2-phosphate + ADP ⇌ 4-CDP-2-C-methyl-D-erythritol(2-) + ATP | intracellular | 2.7.1.148 | - | -
2-Phospho-4-(cytidine 5'-diphospho)-2-C-methyl-D-erythritol CMP-lyase (cyclizing) | 4-CDP-2-C-methyl-D-erythritol 2-phosphate ⇌ 2-C-methyl-D-erythritol 2,4-cyclic diphosphate(2-) + CMP | intracellular | 4.6.1.12 | MetaCyc_GH2H_1263_MONOMER | -
1-Deoxy-D-xylulose-5-phosphate pyruvate-lyase (carboxylating) | H(+) + pyruvate + D-glyceraldehyde 3-phosphate ⇌ CO(2) + 1-deoxy-D-xylulose 5-phosphate(2-) | intracellular | 2.2.1.7 | MetaCyc_GH2H_147_MONOMER | -

Genes: HMPREF0837_11970, HMPREF0837_11230, MetaCyc_GH2H_1263_MONOMER, HMPREF0837_10679, MetaCyc_GH2H_710_MONOMER, HMPREF0837_11969, MetaCyc_GH2H_2009_MONOMER, HMPREF0837_10682, MetaCyc_GH2H_713_MONOMER, HMPREF0837_10680, MetaCyc_GH2H_711_MONOMER, HMPREF0837_10681, MetaCyc_GH2H_712_MONOMER, HMPREF0837_11294, MetaCyc_GH2H_1328_MONOMER, HMPREF0837_10577, MetaCyc_GH2H_607_MONOMER, MetaCyc_GH2H_147_MONOMER

Subsystem: Terpenoid backbone biosynthesis